Valine, leucine and isoleucine biosynthesis in Cutibacterium acnes subsp. defendens ATCC 11828
Subsystem of 1091045.3 (emmamglass/PATHGENN), a genome-scale metabolic model of Cutibacterium acnes subsp. defendens ATCC 11828. It holds 14 reactions and 7 genes.
The model file names no subsystems; reactions are grouped by the subsystem or pathway that their identifiers have in BiGG, VMH, KEGG or MetaCyc, so a group may be only a fragment of its pathway.
The model names genes by KEGG entries, such as cacn:RN83_07240. These are probably homologs, not this organism's own genes.

1. Isopropylmalate Isomerase (rxn33015_c), EC 4.2.1.33
   3-Isopropylmalate <-> 2-Isopropylmaleate + H2O  (cytosol)
   Genes: cacn:RN83_07240 or pac:PPA1362 or pac:PPA1363

2. Isopropylmalate Isomerase (rxn27543_c), EC 4.2.1.33
   2-Isopropylmalate <-> H2O + 2-Isopropylmaleate  (cytosol)
   Genes: cacn:RN83_07240 or pac:PPA1362 or pac:PPA1363

3. (R)-2-Methylmalate Hydro-Lyase (rxn32196_c), EC 4.2.1.35
   D-Citramalate <-> H2O + Citraconate  (cytosol)
   Genes: cacn:RN83_07240 or pac:PPA1362 or pac:PPA1363

4. 2-methylmaleate hydratase (rxn33387_c)
   Citraconate + H2O <-> D-erythro-3-Methylmalate  (cytosol)
   Genes: cacn:RN83_07240 or pac:PPA1362 or pac:PPA1363

5. (2R,3S)-3-methylmalate:NAD+ oxidoreductase (rxn32091_c), EC 1.1.1.85
   NAD + D-erythro-3-Methylmalate -> NADH + CO2 + 2-Oxobutyrate  (cytosol)
   Genes: pad:TIIST44_07685

6. Acetolactate Synthase (rxn27667_c), EC 2.2.1.6
   Pyruvate + H+ + 2-Oxobutyrate <-> CO2 + 2-Aceto-2-hydroxybutanoate  (cytosol)
   Genes: prl:BCB70_03490

7. (S)-2-Aceto-2-hydroxybutanoate:NADP+ oxidoreductase (isomerizing) (rxn32798_c), EC 1.1.1.86, 5.4.99.3
   2-Aceto-2-hydroxybutanoate <-> (R)-3-Hydroxy-3-methyl-2-oxopentanoate  (cytosol)
   Genes: pad:TIIST44_07670

8. (R)-2,3-Dihydroxy-3-methylpentanoate:NADP+ oxidoreductase (rxn31982_c), EC 1.1.1.86
   2,3-Dihydroxy-3-methylvalerate + NADP <-> NADPH + H+ + (R)-3-Hydroxy-3-methyl-2-oxopentanoate  (cytosol)
   Genes: pad:TIIST44_07670

9. (R)-2,3-Dihydroxy-3-methylbutanoate:NADP+ oxidoreductase (rxn31783_c), EC 1.1.1.86
   NADP + 2,3-Dihydroxy-isovalerate <-> NADPH + H+ + 2-Oxo-3-hydroxyisovalerate  (cytosol)
   Genes: pad:TIIST44_07670

10. (S)-2-Acetolactate methylmutase (rxn32500_c), EC 1.1.1.86, 5.4.99.3
   (2S)-2-hydroxy-2-methyl-3-oxobutanoate <-> 2-Oxo-3-hydroxyisovalerate  (cytosol)
   Genes: pad:TIIST44_07670

11. (S)-2-acetolactate pyruvate-lyase (carboxylating) (rxn30334_c), EC 2.2.1.6, 4.1.3.18
   2 Pyruvate + H+ -> CO2 + (2S)-2-hydroxy-2-methyl-3-oxobutanoate  (cytosol)
   Genes: prl:BCB70_03490

12. (R)-2,3-Dihydroxy-3-methylbutanoate:NADP+ oxidoreductase (isomerizing) (rxn35351_c), EC 1.1.1.86
   (2S)-2-hydroxy-2-methyl-3-oxobutanoate + NADPH + H+ <-> (2R)-2,3-dihydroxy-3-methylbutanoate + NADP  (cytosol)
   Genes: pad:TIIST44_07670

13. 2-Isopropylmalate Synthase (rxn30151_c), EC 2.3.3.13, 4.1.3.12
   3-Methyl-2-oxobutanoate + H2O + Acetyl-CoA -> CoA + H+ + 2-Isopropylmalate  (cytosol)
   Genes: pad:TIIST44_09945

14. (2R,3S)-3-isopropylmalate:NAD+ oxidoreductase (rxn37956_c), EC 1.1.1.85
   NAD + 3-Isopropylmalate <-> 2-isopropyl-3-oxosuccinate + NADH + H+  (cytosol)
   Genes: pad:TIIST44_07685

Genes: cacn:RN83_07240, pac:PPA1362, pac:PPA1363, pad:TIIST44_07670, prl:BCB70_03490, pad:TIIST44_09945, pad:TIIST44_07685